AGORA2 Haemophilus haemolyticus M19501: Lysine metabolism
Organism: Haemophilus haemolyticus M19501
6 reactions and 6 genes.
Reactions are grouped by the subsystem they have in other AGORA2 strains.

1. Lysine biosynthesis AAA pathway 2/AcetylCoA to Lysine (ACCOALYS2)
   N2-Acetyl-L-aminoadipyl-delta-phosphate + Nicotinamide adenine dinucleotide phosphate - reduced => N2-Acetyl-L-aminoadipate semialdehyde + Nicotinamide adenine dinucleotide phosphate + hydrogenphosphate  (cytoplasm)
   Genes: g.23309.CDS.449 or g.23309.CDS.1276
   MetaNetX MNXR22677

2. L-2-Amino-6-oxopimelate conversion to 2,3,4,5-Tetrahydrodipicolinate (spontaneous) (L2A6ODs)
   L-2-Amino-6-oxopimelate => Water + proton + 2,3,4,5-Tetrahydrodipicolinate  (cytoplasm)
   MetaNetX MNXR15641

3. tetrahydrodipicolinate succinylase (THDPS), EC 2.3.1.117
   Water + Succinyl-CoA + 2,3,4,5-Tetrahydrodipicolinate => Coenzyme A + N-Succinyl-2-L-amino-6-oxoheptanedioate  (cytoplasm)
   Genes: g.23309.CDS.1149 or g.23309.CDS.1149
   MetaNetX MNXR5036

4. succinyl-diaminopimelate desuccinylase (SDPDS), EC 3.5.1.18
   Water + N-Succinyl-LL-2,6-diaminoheptanedioate => LL-2,6-Diaminoheptanedioate + Succinate  (cytoplasm)
   Genes: g.23309.CDS.435
   MetaNetX MNXR4792

5. diaminopimelate epimerase (DAPE), EC 5.1.1.7
   LL-2,6-Diaminoheptanedioate <=> meso-2,6-Diaminoheptanedioate  (cytoplasm)
   Genes: g.23309.CDS.1243
   MetaNetX MNXR1432

6. diaminopimelate decarboxylase (DAPDC), EC 4.1.1.20
   meso-2,6-Diaminoheptanedioate + proton => Carbon dioxide + L-lysine  (cytoplasm)
   Genes: g.23309.CDS.540
   MetaNetX MNXR1430